Lactobacillus satsumensis DSM 16230 = JCM 12392 (Tjmoutinho/Lactobacillus): Nicotinate and nicotinamide metabolism
Organism: Liquorilactobacillus satsumensis DSM 16230 = JCM 12392
10 reactions and 14 genes.
The model file names no subsystems; reactions are grouped by the subsystem or pathway that their identifiers have in BiGG, VMH, KEGG or MetaCyc, so a group may be only a fragment of its pathway.

- H2O + Nicotinamide → NH3 + Niacin in the cytosol. Nicotinamide amidohydrolase (EC 3.5.1.19, 3.5.1.4), encoded by 1423801_._3_._peg_._3297.
- PPi + Nicotinate ribonucleotide ⇌ PRPP + Niacin in the cytosol. Nicotinate D-ribonucleotide:diphosphate phosphoribosyltransferase (EC 2.4.2.11), encoded by 1423801_._3_._peg_._3021 or 1423801_._3_._peg_._3022 or 1423801_._3_._peg_._3199.
- H+ + PRPP + Quinolinate → CO2 + PPi + Nicotinate ribonucleotide in the cytosol. Nicotinate-nucleotide:pyrophosphate phosphoribosyltransferase (carboxylating) (EC 2.4.2.19), encoded by (1423801_._3_._peg_._2657 or 1423801_._3_._peg_._2658) or 1423801_._3_._peg_._1080.
- ATP + Nicotinate ribonucleotide ⇌ PPi + Deamido-NAD in the cytosol. ATP:nicotinamide-nucleotide adenylyltransferase (EC 2.7.7.1, 2.7.7.18), encoded by 1423801_._3_._peg_._1669 or 1423801_._3_._peg_._1669.
- ATP + NH3 + Deamido-NAD → NAD + PPi + AMP + 2 H+ in the cytosol. deamido-NAD+:ammonia ligase (AMP-forming) (EC 6.3.1.5, 6.3.5.1), encoded by 1423801_._3_._peg_._3020.
- ATP + N-Ribosylnicotinamide ⇌ ADP + H+ + Nicotinamide ribonucleotide in the cytosol. ATP:N-ribosylnicotinamide 5'-phosphotransferase (EC 2.7.1.22), encoded by 1423801_._3_._peg_._921 or 1423801_._3_._peg_._922.
- ATP + Nicotinamide ribonucleotide ⇌ NAD + PPi in the cytosol. ATP:nicotinamide-nucleotide adenylyltransferase (EC 2.7.7.1, 2.7.7.18), encoded by 1423801_._3_._peg_._1669.
- ATP + NAD ⇌ NADP + ADP + H+ in the cytosol. ATP:NAD+ 2'-phosphotransferase (EC 2.7.1.23), encoded by 1423801_._3_._peg_._3610.
- O2 + L-Aspartate → H2O2 + H+ + Iminoaspartate in the cytosol. L-aspartate:oxygen oxidoreductase (EC 1.4.3.16), encoded by 1423801_._3_._peg_._2659.
- Glycerone-phosphate + Iminoaspartate → 2 H2O + Phosphate + Quinolinate in the cytosol. glycerone phosphate:iminosuccinate alkyltransferase (cyclizing) (EC 2.5.1.72), encoded by 1423801_._3_._peg_._2656.